Phosphonate and phosphinate metabolism in Vibrio harveyi (strain ATCC BAA-1116 / BB120)
Subsystem of Path2Models BMID000000141415, a genome-scale metabolic model of Vibrio harveyi (strain ATCC BAA-1116 / BB120). It holds 3 reactions and 6 genes.
The model assigns no subsystems; reactions are grouped by the KEGG pathway of their KEGG reaction, so a group may be only a fragment of its pathway. Arrows are two-way because the pipeline did not curate directions.

1. Phosphonoacetate phosphonohydrolase (MNXR6705_i), EC 3.11.1.2
   H2O + hydrogen phosphonatoacetate(2-) <-> H(+) + acetate + phosphate  (intracellular)
   Genes: VIBHAR_01751 or VIBHAR_05820
   KEGG R00318

2. (2-Aminoethyl)phosphonate:pyruvate aminotransferase (MNXR8053_i), EC 2.6.1.37
   (2-aminoethyl)phosphonic acid zwitterion + pyruvate <-> L-alanine zwitterion + phosphonoacetaldehyde  (intracellular)
   Genes: VIBHAR_04876 or MetaCyc_GJCH_3862_MONOMER
   KEGG R04152

3. 2-Phosphonoacetaldehyde phosphonohydrolase (MNXR6727_i), EC 3.11.1.1
   H2O + phosphonoacetaldehyde <-> H(+) + acetaldehyde + phosphate  (intracellular)
   Genes: VIBHAR_04874 or MetaCyc_GJCH_3860_MONOMER
   KEGG R00747